One subsystem of Silicibacter_pomeroyi_DSS-3_SEED_model (yw595/SEED), a genome-scale metabolic model of Ruegeria pomeroyi: 6 reactions and 7 genes.

reaction | equation | compartment | EC | gene rule | PMID
rxn03394 | NADPH + O2 + H+ + 2-Octaprenylphenol => H2O + NADP + 2-Octaprenyl-6-hydroxyphenol | cytosol | 1.14.13.- | peg.963 | -
2-octaprenyl-6-hydroxyphenol methylase | S-Adenosyl-L-methionine + 2-Octaprenyl-6-hydroxyphenol <=> S-Adenosyl-homocysteine + H+ + 2-Octaprenyl-6-methoxyphenol | cytosol | 2.1.1.64 | peg.460 | -
2-octaprenyl-6-methoxyphenol hydroxylase | O2 + 2-Octaprenyl-6-methoxyphenol => H2O + 2-Octaprenyl-6-methoxy-1,4-benzoquinone | cytosol | - | (peg.1782) or (peg.3310) | -
rxn03397 | S-Adenosyl-L-methionine + 2-Octaprenyl-6-methoxy-1,4-benzoquinone => S-Adenosyl-homocysteine + H+ + 2-Octaprenyl-3-methyl-6-methoxy-1,4-benzoquinone | cytosol | 2.1.1.- | (peg.3339) or (peg.964) | -
2-Octaprenyl-3-methyl-6-methoxy-1,4-benzoquinone ,NADPH2:oxygen | NADPH + O2 + 2-Octaprenyl-3-methyl-6-methoxy-1,4-benzoquinone => H2O + NADP + 2-Octaprenyl-3-methyl-5-hydroxy-6-methoxy-1,4-benzoquinone | cytosol | 1.14.13.- | (peg.1782) or (peg.3310) | -
Hydroxybenzoate octaprenyltransferase | 4-Hydroxybenzoate + Farnesylfarnesylgeraniol => PPi + 3-Octaprenyl-4-hydroxybenzoate | cytosol | 2.5.1.- | peg.4078 | -

Genes: peg.963, peg.1782, peg.3310, peg.3339, peg.964, peg.4078, peg.460

Subsystem: Ubiquinone Biosynthesis